MetaCyc:L-serine biosynthesis I in an organism or community that the file does not name
Subsystem of Model Exported from COBRA Toolbox (emilpaulitz/PCM), a genome-scale metabolic model of an organism or community that the file does not name. It holds 10 reactions and 5 genes.

1. 3-Phospho-D-glycerate:NAD+ 2-oxidoreductase, EC 1.1.1.95
   3-Phosphoglycerate + NAD+ → NADH + H+, proton + 3-Phosphohydroxypyruvate  (chloroplast)
   Genes: ATAre_6_1G26360

2. 3-Phospho-D-glycerate:NAD+ 2-oxidoreductase (reversible), EC 1.1.1.95
   NADH + H+, proton + 3-Phosphohydroxypyruvate → 3-Phosphoglycerate + NAD+  (chloroplast)
   Genes: ATAre_6_1G26360

3. 3-Phospho-D-glycerate:NAD+ 2-oxidoreductase, EC 1.1.1.95
   3-Phosphoglycerate + NAD+ → NADH + H+, proton + 3-Phosphohydroxypyruvate  (chloroplast)
   Genes: ATAre_6_3G28580

4. 3-Phospho-D-glycerate:NAD+ 2-oxidoreductase (reversible), EC 1.1.1.95
   NADH + H+, proton + 3-Phosphohydroxypyruvate → 3-Phosphoglycerate + NAD+  (chloroplast)
   Genes: ATAre_6_3G28580

5. 3-Phospho-D-glycerate:NAD+ 2-oxidoreductase, EC 1.1.1.95
   3-Phosphoglycerate + NAD+ → NADH + H+, proton + 3-Phosphohydroxypyruvate  (chloroplast)
   Genes: ATAre_6_4G41370

6. 3-Phospho-D-glycerate:NAD+ 2-oxidoreductase (reversible), EC 1.1.1.95
   NADH + H+, proton + 3-Phosphohydroxypyruvate → 3-Phosphoglycerate + NAD+  (chloroplast)
   Genes: ATAre_6_4G41370

7. 3-Phosphoserine:2-oxoglutarate aminotransferase (reversible), EC 2.6.1.52
   Glutamate + 3-Phosphohydroxypyruvate → alpha-Ketoglutarate, 2-Oxoglutarate + O-Phosphoserine  (chloroplast)
   Genes: ATAre_6_2G17590

8. 3-Phosphoserine:2-oxoglutarate aminotransferase, EC 2.6.1.52
   alpha-Ketoglutarate, 2-Oxoglutarate + O-Phosphoserine → Glutamate + 3-Phosphohydroxypyruvate  (chloroplast)
   Genes: ATAre_6_2G17590

9. 3-Phosphoserine:2-oxoglutarate aminotransferase (reversible), EC 2.6.1.52
   Glutamate + 3-Phosphohydroxypyruvate → alpha-Ketoglutarate, 2-Oxoglutarate + O-Phosphoserine  (chloroplast)
   Genes: ATAre_6_4G42760

10. 3-Phosphoserine:2-oxoglutarate aminotransferase, EC 2.6.1.52
   alpha-Ketoglutarate, 2-Oxoglutarate + O-Phosphoserine → Glutamate + 3-Phosphohydroxypyruvate  (chloroplast)
   Genes: ATAre_6_4G42760